A KEGG organism pathway
Organism: Burkholderia mallei 6 (Prokaryotes > Bacteria > Betaproteobacteria > Burkholderia)
Projected from a reference pathway through KEGG orthologs, so not all of it need apply to this organism.

Reactions:
* Gangliotriaosylceramide-II3 sulfate => Lactosylceramide sulfate. Gangliotriaosylceramide-II3 sulfate + H2O <=> Lactosylceramide sulfate + N-Acetyl-D-galactosamine (R12963, EC 3.2.1.52). Catalysed by hexosaminidase: chb (DM78_2987).
* Globoside => alpha-D-Galactosyl-(1->4)-beta-D-galactosyl-(1->4)-beta-D-glucosyl-(1<->1)-ceramide. alpha-D-Galactosyl-(1->4)-beta-D-galactosyl-(1->4)-beta-D-glucosyl-(1<->1)-ceramide + N-Acetyl-D-galactosamine <=> Globoside + H2O (R04184, EC 3.2.1.52). Catalysed by hexosaminidase: chb.
* N-Acetyl-D-galactosaminyl-(N-acetylneuraminyl)-D-galactosyl-D-glucosylceramide => GM3. N-Acetyl-D-galactosaminyl-(N-acetylneuraminyl)-D-galactosyl-D-glucosylceramide + H2O <=> GM3 + N-Acetyl-D-galactosamine (R04586, EC 3.2.1.52). Catalysed by hexosaminidase: chb.
* GA2 => Lactosylceramide. GA2 + H2O <=> Lactosylceramide + N-Acetyl-D-galactosamine (R03492, EC 3.2.1.52). Catalysed by hexosaminidase: chb.

Name of this pathway: Sphingolipid metabolism - Burkholderia mallei 6
KEGG pathway bmae00600
Class: Metabolism > Lipid metabolism
